Phosphatidylcholine Biosynthesis PC(20:2(11Z,14Z)/22:2(13Z,16Z)) (SMP0087066, PW088085)

Organism: Rattus norvegicus
Category: Metabolite Pathway / Metabolic

Summary
Phosphatidylcholines (PC) are a class of phospholipids that incorporate a phosphocholine headgroup into a diacylglycerol backbone. They are the most abundant phospholipid in eukaryotic cell membranes and has both structural and signalling roles. In eukaryotes, there exist two phosphatidylcholine biosynthesis pathways: the Kennedy pathway and the methylation pathway. The Kennedy pathway begins with the direct phosphorylation of free choline into phosphocholine followed by conversion into CDP-choline and subsequently phosphatidylcholine. It is the major synthesis route in animals. The methylation pathway involves the 3 successive methylations of phosphatidylethanolamine to form phosphatidylcholine. The first reaction of the Kennedy pathway involves the cytosol-localized enzyme choline/ethanolamine kinase catalyzing the conversion of choline into phosphocholine. Second, choline-phosphate cytidylyltransferase, localized to the endoplasmic reticulum membrane, catalyzes the conversion of phosphocholine to CDP-choline. Last, choline/ethanolaminephosphotransferase catalyzes phosphatidylcholine biosynthesis from CDP-choline. It requires either magnesium or manganese ions as cofactors. A parallel Kennedy pathway forms phosphatidylethanolamine from ethanolamine - the only difference being a different enzyme, ethanolamine-phosphate cytidylyltransferase, catalyzing the second step. Phosphatidylethanolamine is also synthesized from phosphatidylserine in the mitochondrial membrane by phosphatidylserine decarboxylase. Phosphatidylethanolamine funnels into the methylation pathway in which phosphatidylethanolamine N-methyltransferase (PEMT) then catalyzes three sequential N-methylation steps to convert phosphatidylethanolamine to phosphatidylcholine. PEMT uses S-adenosyl-L-methionine as a methyl donor.

Reactions
1. PS(20:2(11Z,14Z)/22:2(13Z,16Z)) => PE(20:2(11Z,14Z)/22:2(13Z,16Z)) + Carbon dioxide; catalysed by Phosphatidylserine decarboxylase proenzyme, mitochondrial (Pisd)
2. Transport: PE(20:2(11Z,14Z)/22:2(13Z,16Z)) [Mitochondrial Inner Membrane] => PE(20:2(11Z,14Z)/22:2(13Z,16Z)) [Mitochondrial membrane]
3. Transport: PE(20:2(11Z,14Z)/22:2(13Z,16Z)) [Endoplasmic Reticulum Membrane] => PE(20:2(11Z,14Z)/22:2(13Z,16Z)) [Mitochondrial membrane]
4. PE(20:2(11Z,14Z)/22:2(13Z,16Z)) + S-Adenosylmethionine => S-Adenosylhomocysteine + PE-NMe(20:2(11Z,14Z)/22:2(13Z,16Z)); catalysed by Phosphatidylethanolamine N-methyltransferase (Pemt)
5. PE-NMe(20:2(11Z,14Z)/22:2(13Z,16Z)) + S-Adenosylmethionine => S-Adenosylhomocysteine + PE-NMe2(20:2(11Z,14Z)/22:2(13Z,16Z)); catalysed by Phosphatidylethanolamine N-methyltransferase (Pemt); EC 2.1.1.71
6. PE-NMe2(20:2(11Z,14Z)/22:2(13Z,16Z)) + S-Adenosylmethionine => S-Adenosylhomocysteine + PC(20:2(11Z,14Z)/22:2(13Z,16Z)); catalysed by Phosphatidylethanolamine N-methyltransferase (Pemt); EC 2.1.1.71
7. Transport: PC(20:2(11Z,14Z)/22:2(13Z,16Z)) [Endoplasmic Reticulum Membrane] => PC(20:2(11Z,14Z)/22:2(13Z,16Z)) [Mitochondrial membrane]
8. Ethanolamine + Adenosine triphosphate => Adenosine diphosphate + Hydrogen Ion + O-Phosphoethanolamine; catalysed by Choline/ethanolamine kinase (Chka); EC 2.7.1.82
9. Cytidine triphosphate + O-Phosphoethanolamine => CDP-Ethanolamine + Pyrophosphate; catalysed by Ethanolamine-phosphate cytidylyltransferase (Pcyt2); EC 2.7.7.14
10. DG(20:2(11Z,14Z)/22:2(13Z,16Z)/0:0) + CDP-Ethanolamine => Cytidine monophosphate + PE(20:2(11Z,14Z)/22:2(13Z,16Z)); catalysed by Cholinephosphotransferase 1 (Chpt1)
11. Choline + Adenosine triphosphate => Adenosine diphosphate + Phosphorylcholine; catalysed by Choline/ethanolamine kinase (Chka)
12. Cytidine triphosphate + Phosphorylcholine => CDP-Choline + Pyrophosphate; catalysed by Choline-phosphate cytidylyltransferase (Pcyt1a); EC 2.7.7.15
13. DG(20:2(11Z,14Z)/22:2(13Z,16Z)/0:0) + CDP-Choline => Cytidine monophosphate + Hydrogen Ion + PC(20:2(11Z,14Z)/22:2(13Z,16Z)); catalysed by Cholinephosphotransferase 1 (Chpt1)

Proteins
Phosphatidylethanolamine N-methyltransferase (Pemt, Q08388); Phosphatidylserine decarboxylase proenzyme, mitochondrial (Pisd, D3ZAW2); Choline-phosphate cytidylyltransferase A (Pcyt1a, P19836); Ethanolamine-phosphate cytidylyltransferase (Pcyt2, O88637); Choline kinase alpha (Chka, Q01134); Cholinephosphotransferase 1 (Chpt1, Q66H21)

Metabolites
Adenosine diphosphate; Adenosine triphosphate; CDP-Choline; CDP-Ethanolamine; Carbon dioxide; Choline; Cytidine monophosphate; Cytidine triphosphate; DG(20:2(11Z,14Z)/22:2(13Z,16Z)/0:0); Ethanolamine; Hydrogen Ion; O-Phosphoethanolamine; PC(20:2(11Z,14Z)/22:2(13Z,16Z)); PE(20:2(11Z,14Z)/22:2(13Z,16Z)); PE-NMe(20:2(11Z,14Z)/22:2(13Z,16Z)); PE-NMe2(20:2(11Z,14Z)/22:2(13Z,16Z)); PS(20:2(11Z,14Z)/22:2(13Z,16Z)); Phosphorylcholine; Pyrophosphate; S-Adenosylhomocysteine; S-Adenosylmethionine

References
PMID 10493918, PMID 15489334, PMID 22673903, PMID 2166941, PMID 8381041